One subsystem of SRR9221904.asm1 (Gibbons-Lab/2021_microbiome_course_data), a genome-scale metabolic model of an organism or community that the file does not name: 3 reactions and 3 genes.
The model file names no subsystems; reactions are grouped by the subsystem or pathway that their identifiers have in BiGG, VMH, KEGG or MetaCyc, so a group may be only a fragment of its pathway.

1. FRD5, EC 1.3.99.1
   Fumarate + Menaquinol 6 => Menaquinone 6 + Succinate  (cytosol)

2. Pyruvate carboxylase, EC 6.4.1.1
   ATP + Bicarbonate + Pyruvate => ADP + H+ + Oxaloacetate + Phosphate  (cytosol)
   Genes: k79_101_219 or k79_101_220

3. Pyruvate dehydrogenase (dihydrolipoamide dehydrogenase) reversible, EC 1.8.1.4
   Dihydrolipoamide + NAD+ => H+ + Lipoamide + NADH  (cytosol)
   Genes: k79_40_43

Subsystem: TCA cycle